Organism: Mus musculus
Category: Metabolite Pathway / Metabolic
Propagated by homology from PW016032

Description:
Phosphatidylethanolamines (PE) are a class of phospholipids that incorporate a phosphoric acid headgroup into a diacylglycerol backbone. They are the second most abundant phospholipid in eukaryotic cell membranes, and contrary to phosphatidylcholine, it is concentrated with phosphatidylserine in the cell membrane's inner leaflet. In the visualization, all enzymes that are dark green in colour are membrane-localized. The first pathway synthesizes phosphatidylethanolamine from ethanolamine via the Kennedy pathway. First, the cytosol-localized enzyme choline/ethanolamine kinase catalyzes the conversion of choline into phosphocholine. Second, choline-phosphate cytidylyltransferase, localized to the endoplasmic reticulum membrane, catalyzes the conversion of phosphocholine to CDP-choline. Last, choline/ethanolaminephosphotransferase catalyzes phosphatidylcholine biosynthesis from CDP-choline. It requires either magnesium or manganese ions as cofactors. Phosphatidylethanolamine is also synthesized from phosphatidylserine at the mitochondrial inner membrane by phosphatidylserine decarboxylase. Phosphatidylserine, itself, is synthesized using a base-exchange reaction with phosphatidylcholine. This reaction is catalyzed by phosphatidylserine synthase which is located in the endoplasmic reticulum membrane.

Reactions and transport:
1. L-Serine + PC(16:0/20:4(5Z,8Z,11Z,14Z)) => Choline + PS(16:0/20:4(5Z,8Z,11Z,14Z)); enzyme: Phosphatidylserine synthase 1 (Ptdss1); EC 2.7.8.-
2. Transport: PS(16:0/20:4(5Z,8Z,11Z,14Z)) [Endoplasmic Reticulum Membrane] => PS(16:0/20:4(5Z,8Z,11Z,14Z)) [Mitochondrial Inner Membrane]
3. PS(16:0/20:4(5Z,8Z,11Z,14Z)) => PE(16:0/20:4(5Z,8Z,11Z,14Z)) + Carbon dioxide; enzyme: Phosphatidylserine decarboxylase proenzyme, mitochondrial (Pisd)
4. Transport: PE(16:0/20:4(5Z,8Z,11Z,14Z)) [Endoplasmic Reticulum Membrane] => PE(16:0/20:4(5Z,8Z,11Z,14Z)) [Mitochondrial Inner Membrane]
5. Ethanolamine + Adenosine triphosphate => Adenosine diphosphate + Hydrogen Ion + O-Phosphoethanolamine; enzyme: Choline kinase alpha (Chka); EC 2.7.1.82
6. Cytidine triphosphate + O-Phosphoethanolamine => CDP-Ethanolamine + Pyrophosphate; enzyme: Ethanolamine-phosphate cytidylyltransferase (Pcyt2); EC 2.7.7.14
7. CDP-Ethanolamine + DG(16:0/20:4(5Z,8Z,11Z,14Z)/0:0) => Cytidine monophosphate + PE(16:0/20:4(5Z,8Z,11Z,14Z)); enzyme: Choline/ethanolaminephosphotransferase 1 (Cept1)

Linked pathways:
Phosphatidylcholine Biosynthesis via PC(16:0/20:4(5Z,8Z,11Z,14Z))

Proteins:
Phosphatidylserine synthase 1 (Ptdss1, Q99LH2); Ethanolamine-phosphate cytidylyltransferase (Pcyt2, Q922E4); Choline kinase alpha (Chka, O54804); Choline/ethanolaminephosphotransferase 1 (Cept1, Q8BGS7); Phosphatidylserine decarboxylase proenzyme, mitochondrial (Pisd, Q8BSF4)

Metabolites:
Adenosine diphosphate; Adenosine triphosphate; CDP-Ethanolamine; Carbon dioxide; Choline; Cytidine monophosphate; Cytidine triphosphate; DG(16:0/20:4(5Z,8Z,11Z,14Z)/0:0); Ethanolamine; Hydrogen Ion; L-Serine; O-Phosphoethanolamine; PC(16:0/20:4(5Z,8Z,11Z,14Z)); PE(16:0/20:4(5Z,8Z,11Z,14Z)); PS(16:0/20:4(5Z,8Z,11Z,14Z)); Pyrophosphate

References:
PMID 19468303, PMID 15489334, PMID 15161093, PMID 21183079, PMID 10432300, PMID 16141072, PMID 6862014

Pathway: Phosphatidylethanolamine Biosynthesis PE(16:0/20:4(5Z,8Z,11Z,14Z)) (SMP0071383, PW072399)